alpha-Linolenic acid metabolism - Francisella tularensis subsp. holarctica VT68
KEGG pathway ftv00592
Organism: Francisella tularensis subsp. holarctica VT68 (Prokaryotes > Bacteria > other Gammaproteobacteria > Francisella)
Projected from a reference pathway through KEGG orthologs, so not all of it need apply to this organism.
Class: Metabolism > Lipid metabolism

[Reactions]
  3-Oxo-OPC8-CoA => OPC6-CoA. OPC6-CoA + Acetyl-CoA <=> CoA + 3-Oxo-OPC8-CoA (R07891, EC 2.3.1.16). Catalysed by acetyl-CoA acyltransferase: CH67_896.
  3-Oxo-OPC6-CoA => OPC4-CoA. OPC4-CoA + Acetyl-CoA <=> CoA + 3-Oxo-OPC6-CoA (R07895, EC 2.3.1.16). Catalysed by acetyl-CoA acyltransferase: CH67_896.
  3-Oxo-OPC4-CoA => (+)-7-Isojasmonic acid CoA. (+)-7-Isojasmonic acid CoA + Acetyl-CoA <=> CoA + 3-Oxo-OPC4-CoA (R07899, EC 2.3.1.16). Catalysed by acetyl-CoA acyltransferase: CH67_896.
